Peptidoglycan biosynthesis in Yersinia pestis A1122
Subsystem of Path2Models BMID000000140738, a genome-scale metabolic model of Yersinia pestis A1122. It holds 14 reactions and 10 genes.
The model assigns no subsystems; reactions are grouped by the KEGG pathway of their KEGG reaction, so a group may be only a fragment of its pathway. Arrows are two-way because the pipeline did not curate directions.

1. UDP-N-acetylmuramoyl-L-alanyl-D-glutamyl-meso-2,6-diaminoheptanedioate:D-alanyl-D-alanine ligase(ADP-forming), EC 6.3.2.10, 6.3.2.15
   H(+) + UDP-N-acetylmuramoyl-L-alanyl-D-glutamyl-6-carboxy-L-lysyl-D-alanyl-D-alanine + ADP + phosphate <-> UDP-N-acetylmuramoyl-L-alanyl-D-gamma-glutamyl-meso-2,6-diaminoheptanedioate(4-) + ATP + D-alanyl-D-alanine  (intracellular)
   Genes: A1122_02325

2. D-alanine:D-alanine ligase (ADP-forming), EC 6.3.2.4
   H(+) + D-alanyl-D-alanine + ADP + phosphate <-> 2 D-alanine zwitterion + ATP  (intracellular)
   Genes: A1122_02295

3. UDP-N-acetylmuramoyl-L-alanyl-D-glutamyl-L-lysine:alanyl-D-alanine ligase (ADP-forming), EC 6.3.2.10
   H(+) + ADP + UDP-N-acetyl-alpha-D-muramoyl-L-alanyl-gamma-D-glutamyl-L-lysyl-D-alanyl-D-alanine + phosphate <-> ATP + D-alanyl-D-alanine + UDP-N-acetylmuramoyl-L-alanyl-D-gamma-glutamyl-L-lysine(3-)  (intracellular)
   Genes: A1122_02325

4. UDP-N-acetylmuramoyl-L-alanyl-D-glutamate:(L)-meso-2,6-diaminoheptanedioate gamma-ligase (ADP-forming), EC 6.3.2.13
   H(+) + UDP-N-acetylmuramoyl-L-alanyl-D-gamma-glutamyl-meso-2,6-diaminoheptanedioate(4-) + ADP + phosphate <-> ATP + meso-2,6-diaminopimelic acid dizwitterion + UDP-N-acetylmuramoyl-L-alanyl-D-glutamate(4-)  (intracellular)
   Genes: A1122_02330

5. UDP-N-acetylmuramoyl-L-alanine:D-glutamate ligase(ADP-forming), EC 6.3.2.9
   H(+) + ADP + phosphate + UDP-N-acetylmuramoyl-L-alanyl-D-glutamate(4-) <-> UDP-N-acetylmuramoyl-L-alaninate(3-) + ATP + D-glutamate  (intracellular)
   Genes: A1122_02315

6. UDP-N-acetylmuramate:L-alanine ligase (ADP-forming), EC 6.3.2.8
   H(+) + UDP-N-acetylmuramoyl-L-alaninate(3-) + ADP + phosphate <-> ATP + L-alanine zwitterion + UDP-N-acetyl-alpha-D-muramate  (intracellular)
   Genes: A1122_02300

7. UDP-N-acetylmuramate:NADP+ oxidoreductase, EC 1.1.1.158
   H(+) + NADH(2-) + UDP-N-acetyl-3-O-(1-carboxylatovinyl)-alpha-D-glucosamine <-> UDP-N-acetyl-alpha-D-muramate + NAD(+)  (intracellular)
   Genes: A1122_07050

8. UDP-N-acetylmuramate:NADP+ oxidoreductase, EC 1.1.1.158
   H(+) + UDP-N-acetyl-3-O-(1-carboxylatovinyl)-alpha-D-glucosamine + NADPH <-> NADP(+) + UDP-N-acetyl-alpha-D-muramate  (intracellular)
   Genes: A1122_07050

9. undecaprenyl-diphosphate phosphohydrolase, EC 3.6.1.27
   H2O + Undecaprenyl diphosphate <-> H(+) + ditrans,octacis-undecaprenyl phosphate + phosphate  (intracellular)
   Genes: A1122_01830

10. UDPMurAc(oyl-L-Ala-D-gamma-Glu-L-Lys-D-Ala-D-Ala):undecaprenyl-phosphate phospho-N-acetylmuramoyl-pentapeptide-transferase, EC 2.7.8.13
   undecaprenyldiphosphonato-N-acetylmuramoyl-L-alanyl-D-gamma-glutamyl-L-lysyl-D-alanyl-D-alanine + UMP(2-) <-> UDP-N-acetyl-alpha-D-muramoyl-L-alanyl-gamma-D-glutamyl-L-lysyl-D-alanyl-D-alanine + ditrans,octacis-undecaprenyl phosphate  (intracellular)
   Genes: A1122_02320

11. UDP-N-acetylmuramoyl-L-alanyl-gamma-D-glutamyl-meso-2,6-diaminopimeloyl-D-alanyl-D-alanine:undecaprenyl-phosphate phospho-N-acetylmuramoyl-pentapeptide-transferase, EC 2.7.8.13
   UDP-N-acetylmuramoyl-L-alanyl-D-glutamyl-6-carboxy-L-lysyl-D-alanyl-D-alanine + ditrans,octacis-undecaprenyl phosphate <-> N-acetylmuramoyl-L-alanyl-D-glutamyl-meso-2,6-diaminopimelyl-D-alanyl-D-alanine-diphosphoundecaprenol + UMP(2-)  (intracellular)
   Genes: A1122_02320

12. UDP-N-acetyl-D-glucosamine:undecaprenyl-diphospho-N-acetylmuramoyl-L-alanyl-gamma-D-glutamyl-meso-2,6-diaminopimeloyl-D-alanyl-D-alanine 4-beta-N-acetylglucosaminlytransferase, EC 2.4.1.227
   H(+) + N-acetylmuramoyl-L-alanyl-D-glutamyl-meso-2,6-diaminopimelyl-D-alanyl-D-alanine-diphosphoundecaprenyl-N-acetylglucosamine + UDP <-> N-acetylmuramoyl-L-alanyl-D-glutamyl-meso-2,6-diaminopimelyl-D-alanyl-D-alanine-diphosphoundecaprenol + UDP-N-acetyl-alpha-D-glucosamine(2-)  (intracellular)
   Genes: A1122_02305

13. Phosphoenolpyruvate:UDP-N-acetyl-D-glucosamine 1-carboxyvinyl-transferase, EC 2.5.1.7
   UDP-N-acetyl-alpha-D-glucosamine(2-) + phosphoenolpyruvate <-> UDP-N-acetyl-3-O-(1-carboxylatovinyl)-alpha-D-glucosamine + phosphate  (intracellular)
   Genes: A1122_08045

14. UDP-N-acetyl-D-glucosamine:N-acetyl-alpha-D-muramyl(oyl-L-Ala-gamma-D-Glu-L-Lys-D-Ala-D-Ala)-diphosphoundecaprenol 4-beta-N-acetylglucosaminlytransferase, EC 2.4.1.227
   H(+) + undecaprenyldiphosphonato-N-acetyl-(N-acetylglucosaminyl)muramoyl-L-alanyl-gamma-D-glutamyl-L-lysyl-D-alanyl-D-alanine + UDP <-> undecaprenyldiphosphonato-N-acetylmuramoyl-L-alanyl-D-gamma-glutamyl-L-lysyl-D-alanyl-D-alanine + UDP-N-acetyl-alpha-D-glucosamine(2-)  (intracellular)
   Genes: A1122_02305